One subsystem of Pseudomonas_E_iridis_S13_bc10__testmultiplegenomes_RAST_fbamodel_SEED_model (TheMEMOLab/SalmonMicrobialGenomeAtlas_SMGA), a genome-scale metabolic model of an organism or community that the file does not name: 31 reactions and 61 genes.
The model file names no subsystems; reactions are grouped by the subsystem or pathway that their identifiers have in BiGG, VMH, KEGG or MetaCyc, so a group may be only a fragment of its pathway.

1. ATP:L-aspartate 4-phosphotransferase, EC 2.7.2.4
   ATP + L-Aspartate <-> ADP + 4-Phospho-L-aspartate  (cytosol_0)
   Genes: Pseudomonas_E_iridis_S13_bc10__testmultiplegenomes.RAST.CDS.211

2. L-Aspartate-4-semialdehyde:NADP+ oxidoreductase (phosphorylating), EC 1.2.1.11
   NADPH + H+ + 4-Phospho-L-aspartate -> NADP + Phosphate + L-Aspartate4-semialdehyde  (cytosol_0)
   Genes: Pseudomonas_E_iridis_S13_bc10__testmultiplegenomes.RAST.CDS.2525 or Pseudomonas_E_iridis_S13_bc10__testmultiplegenomes.RAST.CDS.3172

3. L-Homoserine:NAD+ oxidoreductase, EC 1.1.1.3
   NAD + L-Homoserine <-> NADH + H+ + L-Aspartate4-semialdehyde  (cytosol_0)
   Genes: Pseudomonas_E_iridis_S13_bc10__testmultiplegenomes.RAST.CDS.3413

4. L-Homoserine:NADP+ oxidoreductase, EC 1.1.1.3
   NADP + L-Homoserine <-> NADPH + H+ + L-Aspartate4-semialdehyde  (cytosol_0)
   Genes: Pseudomonas_E_iridis_S13_bc10__testmultiplegenomes.RAST.CDS.3413

5. ATP:(R)-glycerate 3-phosphotransferase, EC 2.7.1.31
   ATP + Glycerate -> ADP + H+ + 3-Phosphoglycerate  (cytosol_0)
   Genes: Pseudomonas_E_iridis_S13_bc10__testmultiplegenomes.RAST.CDS.1444

6. 3-Phospho-D-glycerate:NAD+ 2-oxidoreductase, EC 1.1.1.95
   NAD + 3-Phosphoglycerate <-> NADH + H+ + 3-Phosphonooxypyruvate  (cytosol_0)
   Genes: Pseudomonas_E_iridis_S13_bc10__testmultiplegenomes.RAST.CDS.999 or Pseudomonas_E_iridis_S13_bc10__testmultiplegenomes.RAST.CDS.3061 or Pseudomonas_E_iridis_S13_bc10__testmultiplegenomes.RAST.CDS.1792 or Pseudomonas_E_iridis_S13_bc10__testmultiplegenomes.RAST.CDS.4847 or Pseudomonas_E_iridis_S13_bc10__testmultiplegenomes.RAST.CDS.4846

7. 3-Phosphoserine:2-oxoglutarate aminotransferase, EC 2.6.1.52
   2-Oxoglutarate + phosphoserine <-> L-Glutamate + 3-Phosphonooxypyruvate  (cytosol_0)
   Genes: Pseudomonas_E_iridis_S13_bc10__testmultiplegenomes.RAST.CDS.417

8. Sarcosine:oxygen oxidoreductase (demethylating), EC 1.5.3.1
   H2O + O2 + Sarcosine -> H2O2 + Glycine + Formaldehyde  (cytosol_0)
   Genes: Pseudomonas_E_iridis_S13_bc10__testmultiplegenomes.RAST.CDS.5029 or (Pseudomonas_E_iridis_S13_bc10__testmultiplegenomes.RAST.CDS.5028 and Pseudomonas_E_iridis_S13_bc10__testmultiplegenomes.RAST.CDS.5030) or Pseudomonas_E_iridis_S13_bc10__testmultiplegenomes.RAST.CDS.5031

9. 5,10-Methylenetetrahydrofolate:glycine hydroxymethyltransferase, EC 2.1.2.1
   H2O + Glycine + 5-10-Methylenetetrahydrofolate <-> L-Serine + Tetrahydrofolate  (cytosol_0)
   Genes: Pseudomonas_E_iridis_S13_bc10__testmultiplegenomes.RAST.CDS.5027 or Pseudomonas_E_iridis_S13_bc10__testmultiplegenomes.RAST.CDS.4544 or Pseudomonas_E_iridis_S13_bc10__testmultiplegenomes.RAST.CDS.5395 or Pseudomonas_E_iridis_S13_bc10__testmultiplegenomes.RAST.CDS.5394

10. L-serine ammonia-lyase, EC 4.2.1.13, 4.3.1.17, 4.3.1.19
   L-Serine -> NH3 + Pyruvate  (cytosol_0)
   Genes: ((Pseudomonas_E_iridis_S13_bc10__testmultiplegenomes.RAST.CDS.3532 or Pseudomonas_E_iridis_S13_bc10__testmultiplegenomes.RAST.CDS.95 or Pseudomonas_E_iridis_S13_bc10__testmultiplegenomes.RAST.CDS.5001 or Pseudomonas_E_iridis_S13_bc10__testmultiplegenomes.RAST.CDS.94) and (Pseudomonas_E_iridis_S13_bc10__testmultiplegenomes.RAST.CDS.5001 or Pseudomonas_E_iridis_S13_bc10__testmultiplegenomes.RAST.CDS.94 or Pseudomonas_E_iridis_S13_bc10__testmultiplegenomes.RAST.CDS.3532 or Pseudomonas_E_iridis_S13_bc10__testmultiplegenomes.RAST.CDS.95)) or (Pseudomonas_E_iridis_S13_bc10__testmultiplegenomes.RAST.CDS.1470 or Pseudomonas_E_iridis_S13_bc10__testmultiplegenomes.RAST.CDS.4853)

11. L serine hydro lyase adding 1 C indol 3 ylglycerol 3 phosphate L tryptophan and glyceraldehyde 3 phosphate forming, EC 4.2.1.20
   L-Serine + Indoleglycerol phosphate -> H2O + L-Tryptophan + Glyceraldehyde3-phosphate  (cytosol_0)
   Genes: Pseudomonas_E_iridis_S13_bc10__testmultiplegenomes.RAST.CDS.4336 and Pseudomonas_E_iridis_S13_bc10__testmultiplegenomes.RAST.CDS.4335

12. L serine hydro lyase adding homocysteine L cystathionine forming, EC 4.2.1.22
   L-Serine + Homocysteine <-> H2O + (2R)-2-azaniumyl-4-{[(2R)-2-azaniumyl-2-carboxylatoethyl]sulfanyl}butanoate  (cytosol_0)
   Genes: Pseudomonas_E_iridis_S13_bc10__testmultiplegenomes.RAST.CDS.1124 or Pseudomonas_E_iridis_S13_bc10__testmultiplegenomes.RAST.CDS.5351

13. S aminomethyldihydrolipoylprotein 6S tetrahydrofolate aminomethyltransferase ammonia forming, EC 2.1.2.10
   Tetrahydrofolate + S-Aminomethyldihydrolipoylprotein -> NH3 + 5-10-Methylenetetrahydrofolate + Dihydrolipolprotein  (cytosol_0)
   Genes: (Pseudomonas_E_iridis_S13_bc10__testmultiplegenomes.RAST.CDS.93 or Pseudomonas_E_iridis_S13_bc10__testmultiplegenomes.RAST.CDS.4808) and (Pseudomonas_E_iridis_S13_bc10__testmultiplegenomes.RAST.CDS.97 or Pseudomonas_E_iridis_S13_bc10__testmultiplegenomes.RAST.CDS.4809)

14. dihydrolipoylprotein:NAD+ oxidoreductase, EC 1.8.1.4
   NAD + Dihydrolipolprotein <-> NADH + H+ + Lipoylprotein  (cytosol_0)
   Genes: Pseudomonas_E_iridis_S13_bc10__testmultiplegenomes.RAST.CDS.4567

15. glycine lipoylprotein oxidoreductase decarboxylating and acceptor aminomethylating, EC 1.4.4.2
   Glycine + H+ + Lipoylprotein -> CO2 + S-Aminomethyldihydrolipoylprotein  (cytosol_0)
   Genes: Pseudomonas_E_iridis_S13_bc10__testmultiplegenomes.RAST.CDS.1617 or (Pseudomonas_E_iridis_S13_bc10__testmultiplegenomes.RAST.CDS.96 or Pseudomonas_E_iridis_S13_bc10__testmultiplegenomes.RAST.CDS.4810) or Pseudomonas_E_iridis_S13_bc10__testmultiplegenomes.RAST.CDS.1618

16. glycine oxygen oxidoreductase deaminating, EC 1.4.3.19, 1.4.3.2, 1.4.3.3
   H2O + O2 + Glycine -> NH3 + H2O2 + Glyoxalate  (cytosol_0)
   Genes: Pseudomonas_E_iridis_S13_bc10__testmultiplegenomes.RAST.CDS.5436

17. L threonine acetaldehyde lyase glycine forming, EC 4.1.2.5
   L-Threonine <-> Glycine + Acetaldehyde  (cytosol_0)
   Genes: Pseudomonas_E_iridis_S13_bc10__testmultiplegenomes.RAST.CDS.209 or Pseudomonas_E_iridis_S13_bc10__testmultiplegenomes.RAST.CDS.5025

18. L-Allothreonine acetaldehyde-lyase, EC 4.1.2.48, 4.1.2.49, 4.1.2.5
   L-Allothreonine <-> Glycine + Acetaldehyde  (cytosol_0)
   Genes: Pseudomonas_E_iridis_S13_bc10__testmultiplegenomes.RAST.CDS.5025 or Pseudomonas_E_iridis_S13_bc10__testmultiplegenomes.RAST.CDS.209

19. Succinyl-CoA:glycine C-succinyl-transferase(decarboxylating), EC 2.3.1.37
   Succinyl-CoA + Glycine + H+ -> CO2 + 5-Aminolevulinate + CoA  (cytosol_0)
   Genes: unknown gene

20. Aminoacetone:oxygen oxidoreductase(deaminating)(flavin-containing), EC 1.4.3.21, 1.4.3.4
   H2O + O2 + Aminoacetone -> NH3 + H2O2 + 2-Oxopropanal  (cytosol_0)
   Genes: Pseudomonas_E_iridis_S13_bc10__testmultiplegenomes.RAST.CDS.4949 or Pseudomonas_E_iridis_S13_bc10__testmultiplegenomes.RAST.CDS.5539

21. D-Glycerate:NADP+ 2-oxidoreductase, EC 1.1.1.79, 1.1.1.81
   NADP + Glycerate <-> NADPH + H+ + Hydroxypyruvate  (cytosol_0)
   Genes: Pseudomonas_E_iridis_S13_bc10__testmultiplegenomes.RAST.CDS.3515

22. D Glycerate NAD plus 2 oxidoreductase, EC 1.1.1.26, 1.1.1.29, 1.1.1.81
   NAD + Glycerate <-> NADH + H+ + Hydroxypyruvate  (cytosol_0)
   Genes: Pseudomonas_E_iridis_S13_bc10__testmultiplegenomes.RAST.CDS.3515 or Pseudomonas_E_iridis_S13_bc10__testmultiplegenomes.RAST.CDS.5567

23. ATP:L-homoserine O-phosphotransferase, EC 2.7.1.39
   ATP + L-Homoserine -> ADP + H+ + O-Phospho-L-homoserine  (cytosol_0)
   Genes: Pseudomonas_E_iridis_S13_bc10__testmultiplegenomes.RAST.CDS.2675 or Pseudomonas_E_iridis_S13_bc10__testmultiplegenomes.RAST.CDS.4383

24. O phospho L homoserine phosphate lyase adding waterL threonine forming, EC 4.2.3.1, 4.2.99.2
   H2O + O-Phospho-L-homoserine -> Phosphate + L-Threonine  (cytosol_0)
   Genes: Pseudomonas_E_iridis_S13_bc10__testmultiplegenomes.RAST.CDS.3412

25. L threonine ammonia lyase 2 oxobutanoate forming, EC 4.3.1.19
   L-Threonine -> NH3 + 2-Oxobutyrate  (cytosol_0)
   Genes: Pseudomonas_E_iridis_S13_bc10__testmultiplegenomes.RAST.CDS.4853 or Pseudomonas_E_iridis_S13_bc10__testmultiplegenomes.RAST.CDS.1470

26. O phospho L serine phosphohydrolase, EC 3.1.3.3
   H2O + phosphoserine -> Phosphate + L-Serine  (cytosol_0)
   Genes: Pseudomonas_E_iridis_S13_bc10__testmultiplegenomes.RAST.CDS.1230 or (Pseudomonas_E_iridis_S13_bc10__testmultiplegenomes.RAST.CDS.2763 or Pseudomonas_E_iridis_S13_bc10__testmultiplegenomes.RAST.CDS.2675 or Pseudomonas_E_iridis_S13_bc10__testmultiplegenomes.RAST.CDS.3956 or Pseudomonas_E_iridis_S13_bc10__testmultiplegenomes.RAST.CDS.4877 or Pseudomonas_E_iridis_S13_bc10__testmultiplegenomes.RAST.CDS.4855)

27. L cystathionine cysteine lyase deaminating 2 oxobutanoate forming, EC 4.4.1.1
   H2O + Cystathionine -> NH3 + L-Cysteine + 2-Oxobutyrate  (cytosol_0)
   Genes: Pseudomonas_E_iridis_S13_bc10__testmultiplegenomes.RAST.CDS.1123 or Pseudomonas_E_iridis_S13_bc10__testmultiplegenomes.RAST.CDS.1122

28. D-serine ammonia-lyase, EC 4.3.1.18
   D-Serine -> NH3 + Pyruvate  (cytosol_0)
   Genes: Pseudomonas_E_iridis_S13_bc10__testmultiplegenomes.RAST.CDS.1271

29. choline dehydrogenase, EC 1.1.1.1
   NAD + Choline <-> NADH + H+ + Betaine aldehyde  (cytosol_0)
   Genes: Pseudomonas_E_iridis_S13_bc10__testmultiplegenomes.RAST.CDS.4993 or (Pseudomonas_E_iridis_S13_bc10__testmultiplegenomes.RAST.CDS.369 or Pseudomonas_E_iridis_S13_bc10__testmultiplegenomes.RAST.CDS.5136 or Pseudomonas_E_iridis_S13_bc10__testmultiplegenomes.RAST.CDS.3130)

30. p-cumic alcohol:NAD+ oxidoreductase, EC 1.2.1.8
   H2O + NAD + Betaine aldehyde -> NADH + 2 H+ + BET  (cytosol_0)
   Genes: Pseudomonas_E_iridis_S13_bc10__testmultiplegenomes.RAST.CDS.4994

31. p-Cumic alcohol:NADP+ oxidoreductase, EC 1.2.1.8
   H2O + NADP + Betaine aldehyde -> NADPH + 2 H+ + BET  (cytosol_0)
   Genes: Pseudomonas_E_iridis_S13_bc10__testmultiplegenomes.RAST.CDS.4994

Genes: Pseudomonas_E_iridis_S13_bc10__testmultiplegenomes.RAST.CDS.4567, Pseudomonas_E_iridis_S13_bc10__testmultiplegenomes.RAST.CDS.4994, Pseudomonas_E_iridis_S13_bc10__testmultiplegenomes.RAST.CDS.3532, Pseudomonas_E_iridis_S13_bc10__testmultiplegenomes.RAST.CDS.95, Pseudomonas_E_iridis_S13_bc10__testmultiplegenomes.RAST.CDS.5001, Pseudomonas_E_iridis_S13_bc10__testmultiplegenomes.RAST.CDS.94, Pseudomonas_E_iridis_S13_bc10__testmultiplegenomes.RAST.CDS.1470, Pseudomonas_E_iridis_S13_bc10__testmultiplegenomes.RAST.CDS.4853, Pseudomonas_E_iridis_S13_bc10__testmultiplegenomes.RAST.CDS.211, Pseudomonas_E_iridis_S13_bc10__testmultiplegenomes.RAST.CDS.1444, Pseudomonas_E_iridis_S13_bc10__testmultiplegenomes.RAST.CDS.5027, Pseudomonas_E_iridis_S13_bc10__testmultiplegenomes.RAST.CDS.4544, Pseudomonas_E_iridis_S13_bc10__testmultiplegenomes.RAST.CDS.5395, Pseudomonas_E_iridis_S13_bc10__testmultiplegenomes.RAST.CDS.5394, Pseudomonas_E_iridis_S13_bc10__testmultiplegenomes.RAST.CDS.5436, Pseudomonas_E_iridis_S13_bc10__testmultiplegenomes.RAST.CDS.5029, Pseudomonas_E_iridis_S13_bc10__testmultiplegenomes.RAST.CDS.5028, Pseudomonas_E_iridis_S13_bc10__testmultiplegenomes.RAST.CDS.5030, Pseudomonas_E_iridis_S13_bc10__testmultiplegenomes.RAST.CDS.5031, Pseudomonas_E_iridis_S13_bc10__testmultiplegenomes.RAST.CDS.4949, Pseudomonas_E_iridis_S13_bc10__testmultiplegenomes.RAST.CDS.5539, Pseudomonas_E_iridis_S13_bc10__testmultiplegenomes.RAST.CDS.3413, Pseudomonas_E_iridis_S13_bc10__testmultiplegenomes.RAST.CDS.2525, Pseudomonas_E_iridis_S13_bc10__testmultiplegenomes.RAST.CDS.3172, Pseudomonas_E_iridis_S13_bc10__testmultiplegenomes.RAST.CDS.3515, Pseudomonas_E_iridis_S13_bc10__testmultiplegenomes.RAST.CDS.2675, Pseudomonas_E_iridis_S13_bc10__testmultiplegenomes.RAST.CDS.4383, Pseudomonas_E_iridis_S13_bc10__testmultiplegenomes.RAST.CDS.1230, Pseudomonas_E_iridis_S13_bc10__testmultiplegenomes.RAST.CDS.2763, Pseudomonas_E_iridis_S13_bc10__testmultiplegenomes.RAST.CDS.3956, Pseudomonas_E_iridis_S13_bc10__testmultiplegenomes.RAST.CDS.4877, Pseudomonas_E_iridis_S13_bc10__testmultiplegenomes.RAST.CDS.4855, Pseudomonas_E_iridis_S13_bc10__testmultiplegenomes.RAST.CDS.3412, Pseudomonas_E_iridis_S13_bc10__testmultiplegenomes.RAST.CDS.1617, Pseudomonas_E_iridis_S13_bc10__testmultiplegenomes.RAST.CDS.96, Pseudomonas_E_iridis_S13_bc10__testmultiplegenomes.RAST.CDS.4810, Pseudomonas_E_iridis_S13_bc10__testmultiplegenomes.RAST.CDS.1618, Pseudomonas_E_iridis_S13_bc10__testmultiplegenomes.RAST.CDS.999, Pseudomonas_E_iridis_S13_bc10__testmultiplegenomes.RAST.CDS.3061, Pseudomonas_E_iridis_S13_bc10__testmultiplegenomes.RAST.CDS.1792, Pseudomonas_E_iridis_S13_bc10__testmultiplegenomes.RAST.CDS.4847, Pseudomonas_E_iridis_S13_bc10__testmultiplegenomes.RAST.CDS.4846, Pseudomonas_E_iridis_S13_bc10__testmultiplegenomes.RAST.CDS.93, Pseudomonas_E_iridis_S13_bc10__testmultiplegenomes.RAST.CDS.4808, Pseudomonas_E_iridis_S13_bc10__testmultiplegenomes.RAST.CDS.97, Pseudomonas_E_iridis_S13_bc10__testmultiplegenomes.RAST.CDS.4809, Pseudomonas_E_iridis_S13_bc10__testmultiplegenomes.RAST.CDS.1123, Pseudomonas_E_iridis_S13_bc10__testmultiplegenomes.RAST.CDS.1122, Pseudomonas_E_iridis_S13_bc10__testmultiplegenomes.RAST.CDS.1271, Pseudomonas_E_iridis_S13_bc10__testmultiplegenomes.RAST.CDS.209, Pseudomonas_E_iridis_S13_bc10__testmultiplegenomes.RAST.CDS.5025, Pseudomonas_E_iridis_S13_bc10__testmultiplegenomes.RAST.CDS.5567, Pseudomonas_E_iridis_S13_bc10__testmultiplegenomes.RAST.CDS.4993, Pseudomonas_E_iridis_S13_bc10__testmultiplegenomes.RAST.CDS.369, Pseudomonas_E_iridis_S13_bc10__testmultiplegenomes.RAST.CDS.5136, Pseudomonas_E_iridis_S13_bc10__testmultiplegenomes.RAST.CDS.3130, Pseudomonas_E_iridis_S13_bc10__testmultiplegenomes.RAST.CDS.4336, Pseudomonas_E_iridis_S13_bc10__testmultiplegenomes.RAST.CDS.4335, Pseudomonas_E_iridis_S13_bc10__testmultiplegenomes.RAST.CDS.417, Pseudomonas_E_iridis_S13_bc10__testmultiplegenomes.RAST.CDS.1124, Pseudomonas_E_iridis_S13_bc10__testmultiplegenomes.RAST.CDS.5351

Subsystem: Glycine, serine and threonine metabolism